Pathway: Biosynthesis of amino acids - Natronoglycomyces albus
KEGG pathway nav01230
Organism: Natronoglycomyces albus (Prokaryotes > Bacteria > Actinomycetota > Natronoglycomyces)
Derived from the reference map by orthology, which does not show that the pathway is active here.
Class: Pathway map

This map presents a modular architecture of the biosynthesis pathways of twenty amino acids, which may be viewed as consisting of the core part and its extensions. The core part is the KEGG module for conversion of three-carbon compounds from glyceraldehyde-3P to pyruvate, together with the pathways around serine and glycine. This KEGG module is the most conserved one in the KEGG MODULE database and is found in almost all the completely sequenced genomes. The extensions are the pathways containing the reaction modules RM001, RM033, RM032, and RM002 for biosynthesis of branched-chain amino acids (left) and basic amino acids (bottom), and the pathways for biosynthesis of histidine and aromatic amino acids (top right). It is interesting to note that the so-called essential amino acids that cannot be synthesized in human and other organisms generally appear in these extensions. Furthermore, the bottom extension of basic amino acids appears to be most divergent containing multiple pathways for lysine biosynthesis and multiple gene sets for arginine biosynthesis.

Valine/isoleucine biosynthesis, pyruvate => valine / 2-oxobutanoate => isoleucine (module M00019, complete in this genome)
1. Pyruvate => (S)-2-Acetolactate. (S)-2-Acetolactate + CO2 <=> 2 Pyruvate (R00226, EC 2.2.1.6). Catalysed by acetolactate synthase I/II/III large subunit: JQS30_05740; acetolactate synthase I/III small subunit: ilvN (JQS30_05745).
2. (S)-2-Acetolactate <=> 3-Hydroxy-3-methyl-2-oxobutanoic acid (R05071, EC 1.1.1.86). Catalysed by ketol-acid reductoisomerase: ilvC (JQS30_05750).
3. 3-Hydroxy-3-methyl-2-oxobutanoic acid => (R)-2,3-Dihydroxy-3-methylbutanoate. (R)-2,3-Dihydroxy-3-methylbutanoate + NADP+ <=> 3-Hydroxy-3-methyl-2-oxobutanoic acid + NADPH + H+ (R04440, EC 1.1.1.86). Catalysed by ketol-acid reductoisomerase: ilvC.
  Alternative to steps 2-3: (S)-2-Acetolactate => (R)-2,3-Dihydroxy-3-methylbutanoate. (R)-2,3-Dihydroxy-3-methylbutanoate + NADP+ <=> (S)-2-Acetolactate + NADPH + H+ (R04439, EC 1.1.1.86). Catalysed by ketol-acid reductoisomerase: ilvC.
4. (R)-2,3-Dihydroxy-3-methylbutanoate => 3-Methyl-2-oxobutanoic acid. (R)-2,3-Dihydroxy-3-methylbutanoate <=> 3-Methyl-2-oxobutanoic acid + H2O (R04441, EC 4.2.1.9). Catalysed by dihydroxy-acid dehydratase: ilvD (JQS30_05725).
5. 3-Methyl-2-oxobutanoic acid <=> L-Valine. L-Valine + 2-Oxoglutarate <=> 3-Methyl-2-oxobutanoic acid + L-Glutamate (R01214, EC 2.6.1.42). Catalysed by branched-chain amino acid aminotransferase: JQS30_08670.
6. New starting compound: 2-Oxobutanoate => (S)-2-Aceto-2-hydroxybutanoate. Pyruvate + 2-Oxobutanoate <=> (S)-2-Aceto-2-hydroxybutanoate + CO2 (R08648, EC 2.2.1.6). Catalysed by acetolactate synthase I/II/III large subunit: JQS30_05740; acetolactate synthase I/III small subunit: ilvN.
7. (S)-2-Aceto-2-hydroxybutanoate <=> (R)-3-Hydroxy-3-methyl-2-oxopentanoate (R05069, EC 1.1.1.86). Catalysed by ketol-acid reductoisomerase: ilvC.
8. (R)-3-Hydroxy-3-methyl-2-oxopentanoate => (R)-2,3-Dihydroxy-3-methylpentanoate. (R)-2,3-Dihydroxy-3-methylpentanoate + NADP+ <=> (R)-3-Hydroxy-3-methyl-2-oxopentanoate + NADPH + H+ (R05068, EC 1.1.1.86). Catalysed by ketol-acid reductoisomerase: ilvC.
9. (R)-2,3-Dihydroxy-3-methylpentanoate => (S)-3-Methyl-2-oxopentanoic acid. (R)-2,3-Dihydroxy-3-methylpentanoate <=> (S)-3-Methyl-2-oxopentanoic acid + H2O (R05070, EC 4.2.1.9). Catalysed by dihydroxy-acid dehydratase: ilvD.
10. (S)-3-Methyl-2-oxopentanoic acid <=> L-Isoleucine. L-Isoleucine + 2-Oxoglutarate <=> (S)-3-Methyl-2-oxopentanoic acid + L-Glutamate (R02199, EC 2.6.1.42). Catalysed by branched-chain amino acid aminotransferase: JQS30_08670.

Lysine biosynthesis, succinyl-DAP pathway, aspartate => lysine (module M00016, complete in this genome)
1. L-Aspartate => 4-Phospho-L-aspartate. ATP + L-Aspartate <=> ADP + 4-Phospho-L-aspartate (R00480, EC 2.7.2.4). Catalysed by aspartate kinase: JQS30_13820.
2. 4-Phospho-L-aspartate => L-Aspartate 4-semialdehyde. L-Aspartate 4-semialdehyde + Orthophosphate + NADP+ <=> 4-Phospho-L-aspartate + NADPH + H+ (R02291, EC 1.2.1.11). Catalysed by aspartate-semialdehyde dehydrogenase: JQS30_13815.
3. L-Aspartate 4-semialdehyde => (2S,4S)-4-Hydroxy-2,3,4,5-tetrahydrodipicolinate. L-Aspartate 4-semialdehyde + Pyruvate <=> (2S,4S)-4-Hydroxy-2,3,4,5-tetrahydrodipicolinate + H2O (R10147, EC 4.3.3.7). Catalysed by 4-hydroxy-tetrahydrodipicolinate synthase: dapA (JQS30_10925).
4. (2S,4S)-4-Hydroxy-2,3,4,5-tetrahydrodipicolinate => 2,3,4,5-Tetrahydrodipicolinate. 2,3,4,5-Tetrahydrodipicolinate + NAD+ + H2O <=> (2S,4S)-4-Hydroxy-2,3,4,5-tetrahydrodipicolinate + NADH + H+ (R04198, EC 1.17.1.8). Catalysed by 4-hydroxy-tetrahydrodipicolinate reductase: JQS30_10970. Alternatively: 2,3,4,5-Tetrahydrodipicolinate + NADP+ + H2O <=> (2S,4S)-4-Hydroxy-2,3,4,5-tetrahydrodipicolinate + NADPH + H+ (R04199, EC 1.17.1.8). Catalysed by 4-hydroxy-tetrahydrodipicolinate reductase: JQS30_10970.
5. 2,3,4,5-Tetrahydrodipicolinate => N-Succinyl-2-L-amino-6-oxoheptanedioate. Succinyl-CoA + 2,3,4,5-Tetrahydrodipicolinate + H2O <=> CoA + N-Succinyl-2-L-amino-6-oxoheptanedioate (R04365, EC 2.3.1.117). Catalysed by 2,3,4,5-tetrahydropyridine-2,6-dicarboxylate N-succinyltransferase: dapD (JQS30_12520).
6. N-Succinyl-2-L-amino-6-oxoheptanedioate => N-Succinyl-LL-2,6-diaminoheptanedioate. N-Succinyl-LL-2,6-diaminoheptanedioate + 2-Oxoglutarate <=> N-Succinyl-2-L-amino-6-oxoheptanedioate + L-Glutamate (R04475, EC 2.6.1.17). Catalysed by acetylornithine/N-succinyldiaminopimelate aminotransferase: JQS30_09835.
7. N-Succinyl-LL-2,6-diaminoheptanedioate => LL-2,6-Diaminoheptanedioate. N-Succinyl-LL-2,6-diaminoheptanedioate + H2O <=> Succinate + LL-2,6-Diaminoheptanedioate (R02734, EC 3.5.1.18). Catalysed by succinyl-diaminopimelate desuccinylase: JQS30_12525.
8. LL-2,6-Diaminoheptanedioate <=> meso-2,6-Diaminoheptanedioate (R02735, EC 5.1.1.7). Catalysed by diaminopimelate epimerase: JQS30_05485.
9. meso-2,6-Diaminoheptanedioate => L-Lysine. meso-2,6-Diaminoheptanedioate <=> L-Lysine + CO2 (R00451, EC 4.1.1.20). Catalysed by diaminopimelate decarboxylase: lysA (JQS30_04345).

Histidine biosynthesis, PRPP => histidine (module M00026, complete in this genome)
1. 5-Phospho-alpha-D-ribose 1-diphosphate => 1-(5-Phospho-D-ribosyl)-ATP. 1-(5-Phospho-D-ribosyl)-ATP + Diphosphate <=> ATP + 5-Phospho-alpha-D-ribose 1-diphosphate (R01071, EC 2.4.2.17). Catalysed by ATP phosphoribosyltransferase: JQS30_06985.
2. 1-(5-Phospho-D-ribosyl)-ATP => Phosphoribosyl-AMP. 1-(5-Phospho-D-ribosyl)-ATP + H2O <=> Phosphoribosyl-AMP + Diphosphate (R04035, EC 3.6.1.31). Catalysed by phosphoribosyl-ATP pyrophosphohydrolase: JQS30_06980.
3. Phosphoribosyl-AMP => 5-(5-Phospho-D-ribosylaminoformimino)-1-(5-phosphoribosyl)-imidazole-4-carboxamide. Phosphoribosyl-AMP + H2O <=> 5-(5-Phospho-D-ribosylaminoformimino)-1-(5-phosphoribosyl)-imidazole-4-carboxamide (R04037, EC 3.5.4.19). Catalysed by phosphoribosyl-AMP cyclohydrolase: hisI (JQS30_10485).
4. 5-(5-Phospho-D-ribosylaminoformimino)-1-(5-phosphoribosyl)-imidazole-4-carboxamide <=> N-(5'-Phospho-D-1'-ribulosylformimino)-5-amino-1-(5''-phospho-D-ribosyl)-4-imidazolecarboxamide (R04640, EC 5.3.1.16). Catalysed by phosphoribosyl isomerase A: priA (JQS30_10525).
5. N-(5'-Phospho-D-1'-ribulosylformimino)-5-amino-1-(5''-phospho-D-ribosyl)-4-imidazolecarboxamide => D-erythro-1-(Imidazol-4-yl)glycerol 3-phosphate. N-(5'-Phospho-D-1'-ribulosylformimino)-5-amino-1-(5''-phospho-D-ribosyl)-4-imidazolecarboxamide + L-Glutamine <=> D-erythro-1-(Imidazol-4-yl)glycerol 3-phosphate + 1-(5'-Phosphoribosyl)-5-amino-4-imidazolecarboxamide + L-Glutamate (R04558, EC 4.3.2.10). Catalysed by imidazole glycerol-phosphate synthase subunit HisF: hisF (JQS30_10515); imidazole glycerol-phosphate synthase subunit HisH: hisH (JQS30_10530).
6. D-erythro-1-(Imidazol-4-yl)glycerol 3-phosphate => 3-(Imidazol-4-yl)-2-oxopropyl phosphate. D-erythro-1-(Imidazol-4-yl)glycerol 3-phosphate <=> 3-(Imidazol-4-yl)-2-oxopropyl phosphate + H2O (R03457, EC 4.2.1.19). Catalysed by imidazoleglycerol-phosphate dehydratase: hisB (JQS30_10540).
7. 3-(Imidazol-4-yl)-2-oxopropyl phosphate => L-Histidinol phosphate. L-Histidinol phosphate + 2-Oxoglutarate <=> 3-(Imidazol-4-yl)-2-oxopropyl phosphate + L-Glutamate (R03243, EC 2.6.1.9). Catalysed by histidinol-phosphate aminotransferase: hisC (JQS30_01645), JQS30_10545.
8. L-Histidinol phosphate => L-Histidinol. L-Histidinol phosphate + H2O <=> L-Histidinol + Orthophosphate (R03013, EC 3.1.3.15). Catalysed by histidinol-phosphatase: hisN (JQS30_11730).
9. L-Histidinol => L-Histidinal. L-Histidinol + NAD+ <=> L-Histidinal + NADH + H+ (R03012, EC 1.1.1.23). Catalysed by histidinol dehydrogenase: hisD (JQS30_10550).
10. L-Histidinal => L-Histidine. L-Histidinal + H2O + NAD+ <=> L-Histidine + NADH + H+ (R01163, EC 1.1.1.23). Catalysed by histidinol dehydrogenase: hisD.

Tryptophan biosynthesis, chorismate => tryptophan (module M00023, complete in this genome)
1. Chorismate => Anthranilate. Chorismate + Ammonia <=> Anthranilate + Pyruvate + H2O (R00985, EC 4.1.3.27). Catalysed by anthranilate synthase: JQS30_03525. Alternatively: Chorismate + L-Glutamine <=> Anthranilate + Pyruvate + L-Glutamate (R00986, EC 4.1.3.27). Catalysed by anthranilate synthase: JQS30_03525.
2. Anthranilate => N-(5-Phospho-D-ribosyl)anthranilate. N-(5-Phospho-D-ribosyl)anthranilate + Diphosphate <=> Anthranilate + 5-Phospho-alpha-D-ribose 1-diphosphate (R01073, EC 2.4.2.18). Catalysed by anthranilate phosphoribosyltransferase: trpD (JQS30_06635).
3. N-(5-Phospho-D-ribosyl)anthranilate <=> 1-(2-Carboxyphenylamino)-1-deoxy-D-ribulose 5-phosphate (R03509, EC 5.3.1.24). Catalysed by phosphoribosylanthranilate isomerase: JQS30_11790; phosphoribosyl isomerase A: priA.
4. 1-(2-Carboxyphenylamino)-1-deoxy-D-ribulose 5-phosphate => Indoleglycerol phosphate. 1-(2-Carboxyphenylamino)-1-deoxy-D-ribulose 5-phosphate <=> Indoleglycerol phosphate + CO2 + H2O (R03508, EC 4.1.1.48). Catalysed by indole-3-glycerol phosphate synthase: trpC (JQS30_10475).
5. Indoleglycerol phosphate => L-Tryptophan. L-Serine + Indoleglycerol phosphate <=> L-Tryptophan + D-Glyceraldehyde 3-phosphate + H2O (R02722, EC 4.2.1.20). Catalysed by tryptophan synthase alpha chain: JQS30_10465; tryptophan synthase beta chain: trpB (JQS30_10470).

Ornithine biosynthesis, glutamate => ornithine (module M00028, complete in this genome)
1. L-Glutamate => N-Acetyl-L-glutamate. Acetyl-CoA + L-Glutamate <=> CoA + N-Acetyl-L-glutamate (R00259, EC 2.3.1.1). Catalysed by glutamate N-acetyltransferase / amino-acid N-acetyltransferase: argJ (JQS30_09845).
2. N-Acetyl-L-glutamate => N-Acetyl-L-glutamate 5-phosphate. ATP + N-Acetyl-L-glutamate <=> ADP + N-Acetyl-L-glutamate 5-phosphate (R02649, EC 2.7.2.8). Catalysed by acetylglutamate kinase: argB (JQS30_09840), JQS30_10080.
3. N-Acetyl-L-glutamate 5-phosphate => N-Acetyl-L-glutamate 5-semialdehyde. N-Acetyl-L-glutamate 5-semialdehyde + Orthophosphate + NADP+ <=> N-Acetyl-L-glutamate 5-phosphate + NADPH + H+ (R03443, EC 1.2.1.38). Catalysed by N-acetyl-gamma-glutamyl-phosphate reductase: argC (JQS30_09850).
4. N-Acetyl-L-glutamate 5-semialdehyde => N-Acetylornithine. N-Acetylornithine + 2-Oxoglutarate <=> N-Acetyl-L-glutamate 5-semialdehyde + L-Glutamate (R02283, EC 2.6.1.11). Catalysed by acetylornithine/N-succinyldiaminopimelate aminotransferase: JQS30_09835.
5. N-Acetylornithine => L-Ornithine. N-Acetylornithine + H2O <=> Acetate + L-Ornithine (R00669, EC 3.5.1.16). Catalysed by acetylornithine deacetylase: JQS30_10080, JQS30_15770. Alternatively: N-Acetylornithine + L-Glutamate <=> L-Ornithine + N-Acetyl-L-glutamate (R02282, EC 2.3.1.35). Catalysed by glutamate N-acetyltransferase / amino-acid N-acetyltransferase: argJ.

Glycolysis, core module involving three-carbon compounds (module M00002, complete in this genome)
1. Glycerone phosphate <=> D-Glyceraldehyde 3-phosphate. D-Glyceraldehyde 3-phosphate <=> Glycerone phosphate (R01015, EC 5.3.1.1). Catalysed by triosephosphate isomerase (TIM): JQS30_08520.
2. D-Glyceraldehyde 3-phosphate <=> 3-Phospho-D-glyceroyl phosphate. D-Glyceraldehyde 3-phosphate + Orthophosphate + NAD+ <=> 3-Phospho-D-glyceroyl phosphate + NADH + H+ (R01061, EC 1.2.1.12). Catalysed by glyceraldehyde 3-phosphate dehydrogenase (phosphorylating): gap (JQS30_08530).
3. 3-Phospho-D-glyceroyl phosphate <=> 3-Phospho-D-glycerate. ATP + 3-Phospho-D-glycerate <=> ADP + 3-Phospho-D-glyceroyl phosphate (R01512, EC 2.7.2.3). Catalysed by phosphoglycerate kinase: JQS30_08525.
4. 3-Phospho-D-glycerate <=> 2-Phospho-D-glycerate. 2-Phospho-D-glycerate <=> 3-Phospho-D-glycerate (R01518, EC 5.4.2.11). Catalysed by 2,3-bisphosphoglycerate-dependent phosphoglycerate mutase: JQS30_01815.
5. 2-Phospho-D-glycerate <=> Phosphoenolpyruvate. 2-Phospho-D-glycerate <=> Phosphoenolpyruvate + H2O (R00658, EC 4.2.1.11). Catalysed by enolase 1/2/3: eno (JQS30_12435).
6. Phosphoenolpyruvate => Pyruvate. ATP + Pyruvate <=> ADP + Phosphoenolpyruvate (R00200, EC 2.7.1.40). Catalysed by pyruvate kinase: pyk (JQS30_09175).

Threonine biosynthesis, aspartate => homoserine => threonine (module M00018, complete in this genome)
1. L-Aspartate => 4-Phospho-L-aspartate. Reaction R00480 (JQS30_13820), as in step 1 of module M00016.
2. 4-Phospho-L-aspartate => L-Aspartate 4-semialdehyde. Reaction R02291 (JQS30_13815), as in step 2 of module M00016.
3. L-Aspartate 4-semialdehyde => L-Homoserine. L-Homoserine + NAD+ <=> L-Aspartate 4-semialdehyde + NADH + H+ (R01773, EC 1.1.1.3). Catalysed by homoserine dehydrogenase: JQS30_04350. Alternatively: L-Homoserine + NADP+ <=> L-Aspartate 4-semialdehyde + NADPH + H+ (R01775, EC 1.1.1.3). Catalysed by homoserine dehydrogenase: JQS30_04350.
4. L-Homoserine => O-Phospho-L-homoserine. ATP + L-Homoserine <=> ADP + O-Phospho-L-homoserine (R01771, EC 2.7.1.39). Catalysed by homoserine kinase: JQS30_04365.
5. O-Phospho-L-homoserine => L-Threonine. O-Phospho-L-homoserine + H2O <=> L-Threonine + Orthophosphate (R01466, EC 4.2.3.1). Catalysed by threonine synthase: JQS30_01305, JQS30_04355.

Pentose phosphate pathway, non-oxidative phase, fructose-6P => ribose-5P (module M00007, complete in this genome)
1. D-Fructose 6-phosphate + D-Glyceraldehyde 3-phosphate <=> D-Erythrose 4-phosphate + D-Xylulose 5-phosphate (R01067, EC 2.2.1.1). Catalysed by transketolase: JQS30_08480, JQS30_10070, JQS30_10075, JQS30_12900.
2. D-Erythrose 4-phosphate + D-Fructose 6-phosphate <=> Sedoheptulose 7-phosphate + D-Glyceraldehyde 3-phosphate. Sedoheptulose 7-phosphate + D-Glyceraldehyde 3-phosphate <=> D-Erythrose 4-phosphate + D-Fructose 6-phosphate (R08575, EC 2.2.1.2). Catalysed by transaldolase: tal (JQS30_08485).
3. Sedoheptulose 7-phosphate + D-Glyceraldehyde 3-phosphate <=> D-Ribose 5-phosphate + D-Xylulose 5-phosphate (R01641, EC 2.2.1.1). Catalysed by transketolase: JQS30_08480, JQS30_10070, JQS30_10075, JQS30_12900.
4. D-Xylulose 5-phosphate <=> D-Ribulose 5-phosphate. D-Ribulose 5-phosphate <=> D-Xylulose 5-phosphate (R01529, EC 5.1.3.1). Catalysed by ribulose-phosphate 3-epimerase: rpe (JQS30_06960).
5. D-Ribulose 5-phosphate <=> D-Ribose 5-phosphate. D-Ribose 5-phosphate <=> D-Ribulose 5-phosphate (R01056, EC 5.3.1.6). Catalysed by ribose 5-phosphate isomerase B: JQS30_05050.

Citrate cycle, first carbon oxidation, oxaloacetate => 2-oxoglutarate (module M00010, complete in this genome)
1. Oxaloacetate + Acetyl-CoA => Citrate. Citrate + CoA <=> Acetyl-CoA + H2O + Oxaloacetate (R00351, EC 2.3.3.1, 2.3.3.5). Catalysed by citrate synthase: JQS30_00245, JQS30_09575; 2-methylcitrate synthase: JQS30_10025.
2. Citrate => Isocitrate. Citrate <=> cis-Aconitate + H2O (R01325, EC 4.2.1.3). Catalysed by aconitate hydratase A / 2-methylisocitrate dehydratase: acnA (JQS30_09955). Then: Isocitrate <=> cis-Aconitate + H2O (R01900, EC 4.2.1.3). Catalysed by aconitate hydratase A / 2-methylisocitrate dehydratase: acnA. Alternatively: Citrate <=> Isocitrate (R01324, EC 4.2.1.3). Catalysed by aconitate hydratase A / 2-methylisocitrate dehydratase: acnA.
3. Isocitrate => 2-Oxoglutarate. Isocitrate + NADP+ <=> Oxalosuccinate + NADPH + H+ (R01899, EC 1.1.1.42). Catalysed by isocitrate dehydrogenase: JQS30_15205. Then: Oxalosuccinate <=> 2-Oxoglutarate + CO2 (R00268, EC 1.1.1.42). Catalysed by isocitrate dehydrogenase: JQS30_15205. Alternatively: Isocitrate + NADP+ <=> 2-Oxoglutarate + CO2 + NADPH + H+ (R00267, EC 1.1.1.42). Catalysed by isocitrate dehydrogenase: JQS30_15205.

Arginine biosynthesis, ornithine => arginine (module M00844, complete in this genome)
1. Carbamoyl phosphate + L-Ornithine => L-Citrulline. Carbamoyl phosphate + L-Ornithine <=> Orthophosphate + L-Citrulline (R01398, EC 2.1.3.3). Catalysed by ornithine carbamoyltransferase: argF (JQS30_09830), JQS30_12650.
2. L-Citrulline + L-Aspartate => N-(L-Arginino)succinate. ATP + L-Citrulline + L-Aspartate <=> AMP + Diphosphate + N-(L-Arginino)succinate (R01954, EC 6.3.4.5). Catalysed by argininosuccinate synthase: JQS30_09820.
3. N-(L-Arginino)succinate => L-Arginine + Fumarate. N-(L-Arginino)succinate <=> Fumarate + L-Arginine (R01086, EC 4.3.2.1). Catalysed by argininosuccinate lyase: argH (JQS30_09815).

Cysteine biosynthesis, serine => cysteine (module M00021, complete in this genome)
1. L-Serine => O-Acetyl-L-serine. L-Serine + Acetyl-CoA <=> O-Acetyl-L-serine + CoA (R00586, EC 2.3.1.30). Catalysed by serine O-acetyltransferase: JQS30_13915.
2. O-Acetyl-L-serine + Hydrogen sulfide => L-Cysteine. O-Acetyl-L-serine + Hydrogen sulfide <=> L-Cysteine + Acetate (R00897, EC 2.5.1.47). Catalysed by cysteine synthase: JQS30_03960, JQS30_13910.

Methionine biosynthesis, aspartate => homoserine => methionine (module M00017, partly present)
1. L-Aspartate => 4-Phospho-L-aspartate. Reaction R00480 (JQS30_13820), as in step 1 of module M00016.
2. 4-Phospho-L-aspartate => L-Aspartate 4-semialdehyde. Reaction R02291 (JQS30_13815), as in step 2 of module M00016.
3. L-Aspartate 4-semialdehyde => L-Homoserine. Reaction R01773 (JQS30_04350), as in step 3 of module M00018. Alternatively: Reaction R01775 (JQS30_04350), as in step 3 of module M00018.
4. L-Homoserine => O-Succinyl-L-homoserine. Reaction R01777. No gene is listed for this step.
5. O-Succinyl-L-homoserine => L-Cystathionine. O-Succinyl-L-homoserine + L-Cysteine <=> L-Cystathionine + Succinate (R03260, EC 2.5.1.48). Catalysed by cystathionine gamma-synthase: JQS30_12980.
6. From the product of step 3: L-Homoserine => O-Phospho-L-homoserine. Reaction R01771 (JQS30_04365), as in step 4 of module M00018.
7. O-Phospho-L-homoserine => L-Cystathionine. Reaction R13363. No gene is listed for this step.
8. L-Cystathionine => L-Homocysteine. L-Cystathionine + H2O <=> L-Homocysteine + Ammonia + Pyruvate (R01286, EC 4.4.1.13). Catalysed by cysteine-S-conjugate beta-lyase: JQS30_14180.
9. L-Homocysteine => L-Methionine. 5-Methyltetrahydrofolate + L-Homocysteine <=> Tetrahydrofolate + L-Methionine (R00946, EC 2.1.1.13). Catalysed by 5-methyltetrahydrofolate--homocysteine methyltransferase: metH (JQS30_07445). Alternatively: 5-Methyltetrahydropteroyltri-L-glutamate + L-Homocysteine <=> Tetrahydropteroyltri-L-glutamate + L-Methionine (R04405, EC 2.1.1.14). Catalysed by 5-methyltetrahydropteroyltriglutamate--homocysteine methyltransferase: metE (JQS30_04360).

Shikimate pathway, phosphoenolpyruvate + erythrose-4P => chorismate (module M00022, partly present)
1. Phosphoenolpyruvate + D-Erythrose 4-phosphate => 2-Dehydro-3-deoxy-D-arabino-heptonate 7-phosphate. Phosphoenolpyruvate + D-Erythrose 4-phosphate + H2O <=> 2-Dehydro-3-deoxy-D-arabino-heptonate 7-phosphate + Orthophosphate (R01826, EC 2.5.1.54). Catalysed by 3-deoxy-7-phosphoheptulonate synthase: JQS30_05355, JQS30_09080.
2. 2-Dehydro-3-deoxy-D-arabino-heptonate 7-phosphate => 3-Dehydroquinate. 2-Dehydro-3-deoxy-D-arabino-heptonate 7-phosphate <=> 3-Dehydroquinate + Orthophosphate (R03083, EC 4.2.3.4). Catalysed by shikimate kinase / 3-dehydroquinate synthase: JQS30_06840.
3. 3-Dehydroquinate => 3-Dehydroshikimate. 3-Dehydroquinate <=> 3-Dehydroshikimate + H2O (R03084, EC 4.2.1.10). Catalysed by 3-dehydroquinate dehydratase II: aroQ (JQS30_06845).
4. 3-Dehydroshikimate => Shikimate. Reaction R02413. No gene is listed for this step.
5. Shikimate => Shikimate 3-phosphate. ATP + Shikimate <=> ADP + Shikimate 3-phosphate (R02412, EC 2.7.1.71). Catalysed by shikimate kinase / 3-dehydroquinate synthase: JQS30_06840.
6. Shikimate 3-phosphate => 5-O-(1-Carboxyvinyl)-3-phosphoshikimate. Phosphoenolpyruvate + Shikimate 3-phosphate <=> Orthophosphate + 5-O-(1-Carboxyvinyl)-3-phosphoshikimate (R03460, EC 2.5.1.19). Catalysed by 3-phosphoshikimate 1-carboxyvinyltransferase: aroA (JQS30_11720).
7. 5-O-(1-Carboxyvinyl)-3-phosphoshikimate => Chorismate. 5-O-(1-Carboxyvinyl)-3-phosphoshikimate <=> Chorismate + Orthophosphate (R01714, EC 4.2.3.5). Catalysed by chorismate synthase: aroC (JQS30_06835).

Phenylalanine biosynthesis, chorismate => phenylpyruvate => phenylalanine (module M00024, partly present)
1. Chorismate <=> Prephenate (R01715, EC 5.4.99.5). Catalysed by chorismate mutase: JQS30_13380.
2. Prephenate => Phenylpyruvate. Prephenate <=> Phenylpyruvate + H2O + CO2 (R01373, EC 4.2.1.51). Catalysed by prephenate dehydratase: pheA (JQS30_15915).
3. Phenylpyruvate => L-Phenylalanine. L-Phenylalanine + 2-Oxoglutarate <=> Phenylpyruvate + L-Glutamate (R00694, EC 2.6.1.1, 2.6.1.9). Catalysed by aspartate aminotransferase: JQS30_11055; histidinol-phosphate aminotransferase: hisC, JQS30_10545.

Tyrosine biosynthesis, chorismate => HPP => tyrosine (module M00025, partly present)
1. Chorismate => Prephenate. Reaction R01715 (JQS30_13380), as in step 1 of module M00024.
2. Prephenate => 3-(4-Hydroxyphenyl)pyruvate. Prephenate + NAD+ <=> 3-(4-Hydroxyphenyl)pyruvate + CO2 + NADH + H+ (R01728, EC 1.3.1.12). Catalysed by prephenate dehydrogenase: JQS30_14940.
3. 3-(4-Hydroxyphenyl)pyruvate => L-Tyrosine. L-Tyrosine + 2-Oxoglutarate <=> 3-(4-Hydroxyphenyl)pyruvate + L-Glutamate (R00734, EC 2.6.1.1, 2.6.1.9). Catalysed by aspartate aminotransferase: JQS30_11055; histidinol-phosphate aminotransferase: hisC, JQS30_10545.

Isoleucine biosynthesis, pyruvate => 2-oxobutanoate (module M00535, partly present)
1. Pyruvate => (R)-2-Methylmalate. Reaction R07399. No gene is listed for this step.
2. (R)-2-Methylmalate => 2-Methylmaleate. (R)-2-Methylmalate <=> 2-Methylmaleate + H2O (R03896, EC 4.2.1.35). Catalysed by 3-isopropylmalate/(R)-2-methylmalate dehydratase large subunit: leuC (JQS30_04080); 3-isopropylmalate/(R)-2-methylmalate dehydratase small subunit: leuD (JQS30_04085).
3. 2-Methylmaleate => D-erythro-3-Methylmalate. 2-Methylmaleate + H2O <=> D-erythro-3-Methylmalate (R03898, EC 4.2.1.35). Catalysed by 3-isopropylmalate/(R)-2-methylmalate dehydratase large subunit: leuC; 3-isopropylmalate/(R)-2-methylmalate dehydratase small subunit: leuD.
4. D-erythro-3-Methylmalate => 2-Oxobutanoate. 2-Oxobutanoate + CO2 + NADH + H+ <=> D-erythro-3-Methylmalate + NAD+ (R00994, EC 1.1.1.85). Catalysed by 3-isopropylmalate dehydrogenase: JQS30_08675.

Serine biosynthesis, glycerate-3P => serine (module M00020, partly present)
1. 3-Phospho-D-glycerate <=> 3-Phosphonooxypyruvate. 3-Phospho-D-glycerate + NAD+ <=> 3-Phosphonooxypyruvate + NADH + H+ (R01513, EC 1.1.1.95). Catalysed by D-3-phosphoglycerate dehydrogenase / 2-oxoglutarate reductase: JQS30_06785.
2. 3-Phosphonooxypyruvate <=> O-Phospho-L-serine. O-Phospho-L-serine + 2-Oxoglutarate <=> 3-Phosphonooxypyruvate + L-Glutamate (R04173, EC 2.6.1.52). Catalysed by phosphoserine aminotransferase: JQS30_00255.
3. O-Phospho-L-serine => L-Serine. Reaction R00582. No gene is listed for this step.

Formaldehyde assimilation, ribulose monophosphate pathway (module M00345, partly present)
1. D-Ribulose 5-phosphate + Formaldehyde <=> D-arabino-Hex-3-ulose 6-phosphate. Reaction R05338. No gene is listed for this step.
2. D-arabino-Hex-3-ulose 6-phosphate <=> D-Fructose 6-phosphate. Reaction R05339. No gene is listed for this step.
3. D-Fructose 6-phosphate <=> D-Fructose 1,6-bisphosphate. ATP + D-Fructose 6-phosphate <=> ADP + D-Fructose 1,6-bisphosphate (R00756, EC 2.7.1.11). Catalysed by ATP-dependent phosphofructokinase / diphosphate-dependent phosphofructokinase: JQS30_05330.
4. D-Fructose 1,6-bisphosphate <=> D-Glyceraldehyde 3-phosphate. D-Fructose 1,6-bisphosphate <=> Glycerone phosphate + D-Glyceraldehyde 3-phosphate (R01068, EC 4.1.2.13). Catalysed by fructose-bisphosphate aldolase, class II: fbaA (JQS30_01075).

Further reactions
  N-Acetyl-L-citrulline => L-Citrulline. N-Acetyl-L-citrulline + H2O <=> Acetate + L-Citrulline (R09107, EC 3.5.1.16). Catalysed by acetylornithine deacetylase: JQS30_10080, JQS30_15770.
  L-Threonine => 2-Oxobutanoate. L-Threonine <=> 2-Oxobutanoate + Ammonia (R00996, EC 4.3.1.19). Catalysed by threonine dehydratase: JQS30_03365.
  L-Methionine => S-Adenosyl-L-methionine. Orthophosphate + Diphosphate + S-Adenosyl-L-methionine <=> ATP + L-Methionine + H2O (R00177, EC 2.5.1.6). Catalysed by S-adenosylmethionine synthetase: JQS30_06925.
  S-Adenosyl-L-homocysteine => S-Ribosyl-L-homocysteine. S-Adenosyl-L-homocysteine + H2O <=> S-Ribosyl-L-homocysteine + Adenine (R00194, EC 3.2.2.9). Catalysed by adenosylhomocysteine nucleosidase: JQS30_12960.
  L-Arginine => L-Ornithine + Urea. L-Arginine + H2O <=> L-Ornithine + Urea (R00551, EC 3.5.3.1). Catalysed by arginase: JQS30_10785, JQS30_11735.
  L-2-Aminoadipate => LysW-gamma-L-alpha-aminoadipate. L-2-Aminoadipate + alpha-Aminoadipate carrier protein LysW + ATP <=> LysW-gamma-L-alpha-aminoadipate + ADP + Orthophosphate (R09775, EC 6.3.2.43). Catalysed by [lysine-biosynthesis-protein LysW]---L-2-aminoadipate ligase: JQS30_10100.
  LysW-gamma-L-alpha-aminoadipyl 6-phosphate => LysW-gamma-L-alpha-aminoadipate 6-semialdehyde. LysW-gamma-L-alpha-aminoadipyl 6-phosphate + NADPH + H+ <=> LysW-gamma-L-alpha-aminoadipate 6-semialdehyde + NADP+ + Orthophosphate (R09777, EC 1.2.1.103). Catalysed by [amino group carrier protein]-6-phospho-L-2-aminoadipate/5-phospho-L-glutamate reductase: argC (JQS30_10085).
  LysW-L-glutamyl 5-phosphate => LysW-L-glutamate 5-semialdehyde. LysW-L-glutamyl 5-phosphate + NADPH + H+ <=> LysW-L-glutamate 5-semialdehyde + NADP+ + Orthophosphate (R10931, EC 1.2.1.106). Catalysed by [amino group carrier protein]-6-phospho-L-2-aminoadipate/5-phospho-L-glutamate reductase: argC.
  (S)-1-Pyrroline-5-carboxylate => L-Proline. L-Proline + NADP+ <=> (S)-1-Pyrroline-5-carboxylate + NADPH + H+ (R01251, EC 1.5.1.2). Catalysed by pyrroline-5-carboxylate reductase: proC (JQS30_07300), JQS30_13140.
  L-Arogenate => L-Phenylalanine. L-Arogenate <=> L-Phenylalanine + H2O + CO2 (R00691, EC 4.2.1.51). Catalysed by prephenate dehydratase: pheA.
  L-Serine + L-Homocysteine => L-Cystathionine. L-Serine + L-Homocysteine <=> L-Cystathionine + H2O (R01290, EC 4.2.1.22). Catalysed by cystathionine beta-synthase: JQS30_13010.
  D-Ribose 5-phosphate => 5-Phospho-alpha-D-ribose 1-diphosphate. ATP + D-Ribose 5-phosphate <=> AMP + 5-Phospho-alpha-D-ribose 1-diphosphate (R01049, EC 2.7.6.1). Catalysed by ribose-phosphate pyrophosphokinase: JQS30_04285, JQS30_10845.
  N6-(L-1,3-Dicarboxypropyl)-L-lysine => L-Lysine. N6-(L-1,3-Dicarboxypropyl)-L-lysine + NAD+ + H2O <=> L-Lysine + 2-Oxoglutarate + NADH + H+ (R00715, EC 1.5.1.7). Catalysed by saccharopine dehydrogenase (NAD+, L-lysine forming): JQS30_08335.
  L-Aspartate 4-semialdehyde => L-2,4-Diaminobutanoate. L-Glutamate + L-Aspartate 4-semialdehyde <=> 2-Oxoglutarate + L-2,4-Diaminobutanoate (R06977, EC 2.6.1.76). Catalysed by diaminobutyrate-2-oxoglutarate transaminase: ectB (JQS30_12460).
  3-Methyl-2-oxobutanoic acid => alpha-Isopropylmalate. alpha-Isopropylmalate + CoA <=> Acetyl-CoA + 3-Methyl-2-oxobutanoic acid + H2O (R01213, EC 2.3.3.13). Catalysed by 2-isopropylmalate synthase: leuA (JQS30_13835).
  alpha-Isopropylmalate => (2R,3S)-3-Isopropylmalate. (2R,3S)-3-Isopropylmalate <=> alpha-Isopropylmalate (R10170, EC 4.2.1.33). Catalysed by 3-isopropylmalate/(R)-2-methylmalate dehydratase large subunit: leuC; 3-isopropylmalate/(R)-2-methylmalate dehydratase small subunit: leuD.
  (2R,3S)-3-Isopropylmalate => 4-Methyl-2-oxopentanoate. (2R,3S)-3-Isopropylmalate + NAD+ <=> 4-Methyl-2-oxopentanoate + CO2 + NADH + H+ (R10052, EC 1.1.1.85). Catalysed by 3-isopropylmalate dehydrogenase: JQS30_08675.
  L-Aspartate <=> Oxaloacetate. L-Aspartate + 2-Oxoglutarate <=> Oxaloacetate + L-Glutamate (R00355, EC 2.6.1.1). Catalysed by aspartate aminotransferase: JQS30_11055.
  L-Glutamate => L-Glutamine. ATP + L-Glutamate + Ammonia <=> ADP + Orthophosphate + L-Glutamine (R00253, EC 6.3.1.2). Catalysed by glutamine synthetase: glnA (JQS30_05130), JQS30_05910.
  L-Glutamine => L-Glutamate. 2 L-Glutamate + NADP+ <=> L-Glutamine + 2-Oxoglutarate + NADPH + H+ (R00114, EC 1.4.1.13). Catalysed by glutamate synthase (NADPH) large chain: gltB (JQS30_09190); glutamate synthase (NADPH) small chain: JQS30_09185.
  L-Threonine <=> Glycine. L-Threonine <=> Glycine + Acetaldehyde (R00751, EC 4.1.2.48). Catalysed by threonine aldolase: JQS30_06580.
  Glycine <=> L-Serine. 5,10-Methylenetetrahydrofolate + Glycine + H2O <=> Tetrahydrofolate + L-Serine (R00945, EC 2.1.2.1). Catalysed by glycine hydroxymethyltransferase: JQS30_14810.
  L-Serine => Pyruvate. L-Serine <=> Pyruvate + Ammonia (R00220, EC 4.3.1.19). Catalysed by threonine dehydratase: JQS30_03365.
  (S)-1-Pyrroline-5-carboxylate => L-Proline. L-Proline + NAD+ <=> (S)-1-Pyrroline-5-carboxylate + NADH + H+ (R01248, EC 1.5.1.2). Catalysed by pyrroline-5-carboxylate reductase: proC, JQS30_13140.
  O-Phospho-L-serine => L-Cysteine. O-Phospho-L-serine + Hydrogen sulfide <=> L-Cysteine + Orthophosphate (R07274, EC 2.5.1.47). Catalysed by cysteine synthase: JQS30_03960, JQS30_13910.
  L-Phenylalanine => L-Tyrosine. Tetrahydrobiopterin + L-Phenylalanine + Oxygen <=> Dihydrobiopterin + L-Tyrosine + H2O (R01795, EC 1.14.16.1). Catalysed by phenylalanine-4-hydroxylase: JQS30_12910.
  L-Histidinol => L-Histidine. L-Histidinol + 2 NAD+ + H2O <=> L-Histidine + 2 NADH + 2 H+ (R01158, EC 1.1.1.23). Catalysed by histidinol dehydrogenase: hisD.
  L-Leucine <=> 4-Methyl-2-oxopentanoate. L-Leucine + 2-Oxoglutarate <=> 4-Methyl-2-oxopentanoate + L-Glutamate (R01090, EC 2.6.1.42). Catalysed by branched-chain amino acid aminotransferase: JQS30_08670.

Modules complete in this genome
  Valine/isoleucine biosynthesis, pyruvate => valine / 2-oxobutanoate => isoleucine (M00019)
  Cysteine biosynthesis, serine => cysteine (M00021)
  Tryptophan biosynthesis, chorismate => tryptophan (M00023)
  Histidine biosynthesis, PRPP => histidine (M00026)
  Ornithine biosynthesis, glutamate => ornithine (M00028)
  Ectoine biosynthesis, aspartate => ectoine (M00033)
  Citrate cycle, first carbon oxidation, oxaloacetate => 2-oxoglutarate (M00010)
  Glycolysis, core module involving three-carbon compounds (M00002)
  PRPP biosynthesis, ribose-5P => PRPP (M00005)
  Pentose phosphate pathway, non-oxidative phase, fructose-6P => ribose-5P (M00007)
  Lysine biosynthesis, succinyl-DAP pathway, aspartate => lysine (M00016)
  Threonine biosynthesis, aspartate => homoserine => threonine (M00018)
  Isoleucine biosynthesis, threonine => 2-oxobutanoate => isoleucine (M00570)
  Leucine biosynthesis, 2-oxoisovalerate => 2-oxoisocaproate (M00432)
  Arginine biosynthesis, ornithine => arginine (M00844)
